Pathway: Carbon metabolism - Porphyrobacter sp. YT40
KEGG pathway pot01200
Organism: Porphyrobacter sp. YT40 (Prokaryotes > Bacteria > Alphaproteobacteria > Porphyrobacter)
Derived from the reference map by orthology, which does not show that the pathway is active here.
Class: Pathway map

Carbon metabolism is the most basic aspect of life. This map presents an overall view of central carbon metabolism, where the number of carbons is shown for each compound denoted by a circle, excluding a cofactor (CoA, CoM, THF, or THMPT) that is replaced by an asterisk. The map contains carbon utilization pathways of glycolysis (map00010), pentose phosphate pathway (map00030), and citrate cycle (map00020), and six known carbon fixation pathways (map00710 and map00720) as well as some pathways of methane metabolism (map00680). The six carbon fixation pathways are: (1) reductive pentose phosphate cycle (Calvin cycle) in plants and cyanobacteria that perform oxygenic photosynthesis, (2) reductive citrate cycle in photosynthetic green sulfur bacteria and some chemolithoautotrophs, (3) 3-hydroxypropionate bi-cycle in photosynthetic green nonsulfur bacteria, two variants of 4-hydroxybutyrate pathways in Crenarchaeota called (4) hydroxypropionate-hydroxybutyrate cycle and (5) dicarboxylate-hydroxybutyrate cycle, and (6) reductive acetyl-CoA pathway in methanogenic bacteria.

Citrate cycle (TCA cycle, Krebs cycle) (module M00009, complete in this genome):
Step 1: Acetyl-CoA + Oxaloacetate <=> Citrate. Citrate + CoA <=> Acetyl-CoA + H2O + Oxaloacetate (R00351, EC 2.3.3.1). Catalysed by citrate synthase: E2E27_06175, E2E27_11005.
Step 2: Citrate => Isocitrate. Citrate <=> cis-Aconitate + H2O (R01325, EC 4.2.1.3). Catalysed by aconitate hydratase A / 2-methylisocitrate dehydratase: acnA (E2E27_00890). Then: Isocitrate <=> cis-Aconitate + H2O (R01900, EC 4.2.1.3). Catalysed by aconitate hydratase A / 2-methylisocitrate dehydratase: acnA. Alternatively: Citrate <=> Isocitrate (R01324, EC 4.2.1.3). Catalysed by aconitate hydratase A / 2-methylisocitrate dehydratase: acnA.
Step 3: Isocitrate => 2-Oxoglutarate. Isocitrate + NADP+ <=> Oxalosuccinate + NADPH + H+ (R01899, EC 1.1.1.42). Catalysed by isocitrate dehydrogenase: E2E27_09880. Then: Oxalosuccinate <=> 2-Oxoglutarate + CO2 (R00268, EC 1.1.1.42). Catalysed by isocitrate dehydrogenase: E2E27_09880. Alternatively: Isocitrate + NADP+ <=> 2-Oxoglutarate + CO2 + NADPH + H+ (R00267, EC 1.1.1.42). Catalysed by isocitrate dehydrogenase: E2E27_09880.
Step 4: 2-Oxoglutarate + Enzyme N6-(lipoyl)lysine => [Dihydrolipoyllysine-residue succinyltransferase] S-succinyldihydrolipoyllysine. 2-Oxoglutarate + Thiamin diphosphate <=> 3-Carboxy-1-hydroxypropyl-ThPP + CO2 (R00621, EC 1.2.4.2). Catalysed by 2-oxoglutarate dehydrogenase E1 component: E2E27_09665. Then: 3-Carboxy-1-hydroxypropyl-ThPP + Enzyme N6-(lipoyl)lysine <=> [Dihydrolipoyllysine-residue succinyltransferase] S-succinyldihydrolipoyllysine + Thiamin diphosphate (R03316, EC 1.2.4.2). Catalysed by 2-oxoglutarate dehydrogenase E1 component: E2E27_09665. Alternatively: 2-Oxoglutarate + Enzyme N6-(lipoyl)lysine <=> [Dihydrolipoyllysine-residue succinyltransferase] S-succinyldihydrolipoyllysine + CO2 (R01700, EC 1.2.4.2). Catalysed by 2-oxoglutarate dehydrogenase E1 component: E2E27_09665.
Step 5: [Dihydrolipoyllysine-residue succinyltransferase] S-succinyldihydrolipoyllysine => Succinyl-CoA + Enzyme N6-(dihydrolipoyl)lysine. Succinyl-CoA + Enzyme N6-(dihydrolipoyl)lysine <=> CoA + [Dihydrolipoyllysine-residue succinyltransferase] S-succinyldihydrolipoyllysine (R02570, EC 2.3.1.61). Catalysed by 2-oxoglutarate dehydrogenase E2 component (dihydrolipoamide succinyltransferase): odhB (E2E27_09660).
Step 6: Enzyme N6-(dihydrolipoyl)lysine => Enzyme N6-(lipoyl)lysine. Enzyme N6-(dihydrolipoyl)lysine + NAD+ <=> Enzyme N6-(lipoyl)lysine + NADH + H+ (R07618, EC 1.8.1.4). Catalysed by dihydrolipoyl dehydrogenase: lpdA (E2E27_09655), lpdA (E2E27_11305), E2E27_15125.
Step 7: Succinyl-CoA <=> Succinate. ATP + Succinate + CoA <=> ADP + Orthophosphate + Succinyl-CoA (R00405, EC 6.2.1.5). Catalysed by succinyl-CoA synthetase alpha subunit: sucD (E2E27_09670); succinyl-CoA synthetase beta subunit: sucC (E2E27_03600).
Step 8: Succinate <=> Fumarate. Quinone + Succinate <=> Hydroquinone + Fumarate (R02164, EC 1.3.5.1). Catalysed by succinate dehydrogenase flavoprotein subunit: E2E27_10470; succinate dehydrogenase iron-sulfur subunit: E2E27_10790; succinate dehydrogenase cytochrome b subunit: sdhC (E2E27_10460); succinate dehydrogenase membrane anchor subunit: sdhD (E2E27_10465).
Step 9: Fumarate <=> (S)-Malate. (S)-Malate <=> Fumarate + H2O (R01082, EC 4.2.1.2). Catalysed by fumarate hydratase, class II: fumC (E2E27_03090).
Step 10: (S)-Malate <=> Oxaloacetate. (S)-Malate + NAD+ <=> Oxaloacetate + NADH + H+ (R00342, EC 1.1.1.37). Catalysed by malate dehydrogenase: mdh (E2E27_09680).

Glycolysis, core module involving three-carbon compounds (module M00002, complete in this genome):
Step 1: Glycerone phosphate <=> D-Glyceraldehyde 3-phosphate. D-Glyceraldehyde 3-phosphate <=> Glycerone phosphate (R01015, EC 5.3.1.1). Catalysed by triosephosphate isomerase (TIM): E2E27_11070.
Step 2: D-Glyceraldehyde 3-phosphate <=> 3-Phospho-D-glyceroyl phosphate. D-Glyceraldehyde 3-phosphate + Orthophosphate + NAD+ <=> 3-Phospho-D-glyceroyl phosphate + NADH + H+ (R01061, EC 1.2.1.12). Catalysed by glyceraldehyde 3-phosphate dehydrogenase (phosphorylating): gap (E2E27_12860).
Step 3: 3-Phospho-D-glyceroyl phosphate <=> 3-Phospho-D-glycerate. ATP + 3-Phospho-D-glycerate <=> ADP + 3-Phospho-D-glyceroyl phosphate (R01512, EC 2.7.2.3). Catalysed by phosphoglycerate kinase: E2E27_12855.
Step 4: 3-Phospho-D-glycerate <=> 2-Phospho-D-glycerate. 2-Phospho-D-glycerate <=> 3-Phospho-D-glycerate (R01518, EC 5.4.2.11). Catalysed by 2,3-bisphosphoglycerate-dependent phosphoglycerate mutase: gpmA (E2E27_03655).
Step 5: 2-Phospho-D-glycerate <=> Phosphoenolpyruvate. 2-Phospho-D-glycerate <=> Phosphoenolpyruvate + H2O (R00658, EC 4.2.1.11). Catalysed by enolase 1/2/3: E2E27_12265.
Step 6: Phosphoenolpyruvate => Pyruvate. ATP + Pyruvate <=> ADP + Phosphoenolpyruvate (R00200, EC 2.7.1.40). Catalysed by pyruvate kinase: pyk (E2E27_01530).

Pentose phosphate pathway, non-oxidative phase, fructose-6P => ribose-5P (module M00007, complete in this genome):
Step 1: D-Fructose 6-phosphate + D-Glyceraldehyde 3-phosphate <=> D-Erythrose 4-phosphate + D-Xylulose 5-phosphate (R01067, EC 2.2.1.1). Catalysed by transketolase: tkt (E2E27_12865).
Step 2: D-Erythrose 4-phosphate + D-Fructose 6-phosphate <=> Sedoheptulose 7-phosphate + D-Glyceraldehyde 3-phosphate. Sedoheptulose 7-phosphate + D-Glyceraldehyde 3-phosphate <=> D-Erythrose 4-phosphate + D-Fructose 6-phosphate (R08575, EC 2.2.1.2). Catalysed by transaldolase: fsa (E2E27_08880).
Step 3: Sedoheptulose 7-phosphate + D-Glyceraldehyde 3-phosphate <=> D-Ribose 5-phosphate + D-Xylulose 5-phosphate (R01641, EC 2.2.1.1). Catalysed by transketolase: tkt.
Step 4: D-Xylulose 5-phosphate <=> D-Ribulose 5-phosphate. D-Ribulose 5-phosphate <=> D-Xylulose 5-phosphate (R01529, EC 5.1.3.1). Catalysed by ribulose-phosphate 3-epimerase: E2E27_02765.
Step 5: D-Ribulose 5-phosphate <=> D-Ribose 5-phosphate. D-Ribose 5-phosphate <=> D-Ribulose 5-phosphate (R01056, EC 5.3.1.6). Catalysed by ribose 5-phosphate isomerase B: rpiB (E2E27_12350).

Glyoxylate cycle (module M00012, complete in this genome):
Step 1: Acetyl-CoA + Oxaloacetate <=> Citrate. Reaction R00351 (E2E27_06175, E2E27_11005), as in step 1 of module M00009.
Step 2: Citrate => cis-Aconitate. Reaction R01325 (acnA), as in step 2 of module M00009.
Step 3: cis-Aconitate => Isocitrate. Reaction R01900 (acnA), as in step 2 of module M00009.
Step 4: Isocitrate => Glyoxylate. Isocitrate <=> Succinate + Glyoxylate (R00479, EC 4.1.3.1). Catalysed by isocitrate/methylisocitrate lyase: E2E27_12680.
Step 5: Acetyl-CoA + Glyoxylate <=> (S)-Malate. (S)-Malate + CoA <=> Acetyl-CoA + H2O + Glyoxylate (R00472, EC 2.3.3.9). Catalysed by malate synthase: E2E27_08655.
Step 6: (S)-Malate <=> Oxaloacetate. Reaction R00342 (mdh), as in step 10 of module M00009.

Entner-Doudoroff pathway, glucose-6P => glyceraldehyde-3P + pyruvate (module M00008, complete in this genome):
Step 1: beta-D-Glucose 6-phosphate => D-Glucono-1,5-lactone 6-phosphate. beta-D-Glucose 6-phosphate + NADP+ <=> D-Glucono-1,5-lactone 6-phosphate + NADPH + H+ (R02736, EC 1.1.1.363, 1.1.1.49). Catalysed by glucose-6-phosphate 1-dehydrogenase: zwf (E2E27_16155).
Step 2: D-Glucono-1,5-lactone 6-phosphate => 6-Phospho-D-gluconate. D-Glucono-1,5-lactone 6-phosphate + H2O <=> 6-Phospho-D-gluconate (R02035, EC 3.1.1.31). Catalysed by 6-phosphogluconolactonase: E2E27_17145.
Step 3: 6-Phospho-D-gluconate => 2-Dehydro-3-deoxy-6-phospho-D-gluconate. 6-Phospho-D-gluconate <=> 2-Dehydro-3-deoxy-6-phospho-D-gluconate + H2O (R02036, EC 4.2.1.12). Catalysed by phosphogluconate dehydratase: E2E27_16160.
Step 4: 2-Dehydro-3-deoxy-6-phospho-D-gluconate <=> D-Glyceraldehyde 3-phosphate + Pyruvate (R05605, EC 4.1.2.14). Catalysed by 2-dehydro-3-deoxyphosphogluconate aldolase / (4S)-4-hydroxy-2-oxoglutarate aldolase: eda (E2E27_16165).

Glycine cleavage system (module M00621, complete in this genome):
Step 1: Glycine + Lipoylprotein <=> [Protein]-S8-aminomethyldihydrolipoyllysine + CO2 (R03425, EC 1.4.4.2). Catalysed by glycine cleavage system P protein (glycine dehydrogenase) subunit 1: E2E27_06135; glycine cleavage system P protein (glycine dehydrogenase) subunit 2: E2E27_06140.
Step 2: [Protein]-S8-aminomethyldihydrolipoyllysine + Tetrahydrofolate <=> Dihydrolipoylprotein + 5,10-Methylenetetrahydrofolate + Ammonia (R04125, EC 2.1.2.10). Catalysed by glycine cleavage system T protein (aminomethyltransferase): gcvT (E2E27_06120).
Step 3: Dihydrolipoylprotein => Lipoylprotein. Dihydrolipoylprotein + NAD+ <=> Lipoylprotein + NADH + H+ (R03815, EC 1.8.1.4). Catalysed by dihydrolipoyl dehydrogenase: lpdA, E2E27_15125.
Step 4: From the substrate of step 2: Glycine + Tetrahydrofolate => Ammonia + 5,10-Methylenetetrahydrofolate. Glycine + Tetrahydrofolate + NAD+ <=> 5,10-Methylenetetrahydrofolate + Ammonia + CO2 + NADH + H+ (R01221, EC 1.4.1.27). Catalysed by glycine cleavage system P protein (glycine dehydrogenase) subunit 1: E2E27_06135; glycine cleavage system P protein (glycine dehydrogenase) subunit 2: E2E27_06140; dihydrolipoyl dehydrogenase: lpdA, E2E27_15125; glycine cleavage system T protein (aminomethyltransferase): gcvT; glycine cleavage system H protein: gcvH (E2E27_06125).

Serine biosynthesis, glycerate-3P => serine (module M00020, complete in this genome):
Step 1: 3-Phospho-D-glycerate => 3-Phosphonooxypyruvate. 3-Phospho-D-glycerate + NAD+ <=> 3-Phosphonooxypyruvate + NADH + H+ (R01513, EC 1.1.1.95). Catalysed by D-3-phosphoglycerate dehydrogenase / 2-oxoglutarate reductase: E2E27_15195.
Step 2: 3-Phosphonooxypyruvate => O-Phospho-L-serine. O-Phospho-L-serine + 2-Oxoglutarate <=> 3-Phosphonooxypyruvate + L-Glutamate (R04173, EC 2.6.1.52). Catalysed by phosphoserine aminotransferase: E2E27_15200.
Step 3: O-Phospho-L-serine => L-Serine. O-Phospho-L-serine + H2O <=> L-Serine + Orthophosphate (R00582, EC 3.1.3.3). Catalysed by phosphoserine phosphatase: serB (E2E27_12480).

Propanoyl-CoA metabolism, propanoyl-CoA => succinyl-CoA (module M00741, complete in this genome):
Step 1: Propanoyl-CoA => (S)-Methylmalonyl-CoA. ATP + Propanoyl-CoA + HCO3- <=> ADP + Orthophosphate + (S)-Methylmalonyl-CoA (R01859, EC 6.4.1.3). Catalysed by propionyl-CoA carboxylase alpha subunit: E2E27_13155; propionyl-CoA carboxylase beta subunit: E2E27_13220.
Step 2: (S)-Methylmalonyl-CoA => (R)-Methylmalonyl-CoA. (R)-Methylmalonyl-CoA <=> (S)-Methylmalonyl-CoA (R02765, EC 5.1.99.1). Catalysed by methylmalonyl-CoA/ethylmalonyl-CoA epimerase: mce (E2E27_13210).
Step 3: (R)-Methylmalonyl-CoA <=> Succinyl-CoA (R00833, EC 5.4.99.2). Catalysed by methylmalonyl-CoA mutase: scpA (E2E27_13200).

Cysteine biosynthesis, serine => cysteine (module M00021, complete in this genome):
Step 1: L-Serine => O-Acetyl-L-serine. L-Serine + Acetyl-CoA <=> O-Acetyl-L-serine + CoA (R00586, EC 2.3.1.30). Catalysed by serine O-acetyltransferase: E2E27_08735.
Step 2: O-Acetyl-L-serine + Hydrogen sulfide => L-Cysteine. O-Acetyl-L-serine + Hydrogen sulfide <=> L-Cysteine + Acetate (R00897, EC 2.5.1.47). Catalysed by cysteine synthase: cysK (E2E27_11580), E2E27_15620.

CAM (Crassulacean acid metabolism), light (module M00169, complete in this genome):
Step 1: (S)-Malate <=> Pyruvate + CO2. (S)-Malate + NADP+ <=> Pyruvate + CO2 + NADPH + H+ (R00216, EC 1.1.1.40). Catalysed by malate dehydrogenase (oxaloacetate-decarboxylating)(NADP+): E2E27_02470.
Step 2: Pyruvate => Phosphoenolpyruvate. ATP + Pyruvate + Orthophosphate <=> AMP + Phosphoenolpyruvate + Diphosphate (R00206, EC 2.7.9.1). Catalysed by pyruvate, orthophosphate dikinase: E2E27_11620.

3-Hydroxypropionate bi-cycle (module M00376, partly present):
Step 1: Acetyl-CoA => Malonyl-CoA. ATP + Acetyl-CoA + HCO3- <=> ADP + Orthophosphate + Malonyl-CoA (R00742, EC 6.4.1.2). Catalysed by acetyl-CoA carboxylase, biotin carboxylase subunit: accC (E2E27_14030); acetyl-CoA carboxylase carboxyl transferase subunit alpha: E2E27_13115, E2E27_15405; acetyl-CoA carboxylase carboxyl transferase subunit beta: E2E27_09965; acetyl-CoA carboxylase biotin carboxyl carrier protein: accB (E2E27_14025).
Step 2: Malonyl-CoA => 3-Oxopropanoate. 3-Oxopropanoate + CoA + NADP+ <=> Malonyl-CoA + NADPH + H+ (R00740, EC 1.2.1.75). Catalysed by malonyl-CoA reductase / 3-hydroxypropionate dehydrogenase (NADP+): E2E27_15410.
Step 3: 3-Oxopropanoate => 3-Hydroxypropanoate. 3-Hydroxypropanoate + NADP+ <=> 3-Oxopropanoate + NADPH + H+ (R09289, EC 1.1.1.298). Catalysed by malonyl-CoA reductase / 3-hydroxypropionate dehydrogenase (NADP+): E2E27_15410.
Step 4: 3-Hydroxypropanoate => 3-Hydroxypropionyl-CoA. 3-Hydroxypropionyl-CoA + Diphosphate + AMP <=> 3-Hydroxypropanoate + CoA + ATP (R09286, EC 6.2.1.36). Catalysed by acrylyl-CoA reductase (NADPH) / 3-hydroxypropionyl-CoA dehydratase / 3-hydroxypropionyl-CoA synthetase: E2E27_15415.
Step 5: 3-Hydroxypropionyl-CoA => Propenoyl-CoA. 3-Hydroxypropionyl-CoA <=> Propenoyl-CoA + H2O (R03045, EC 4.2.1.116). Catalysed by acrylyl-CoA reductase (NADPH) / 3-hydroxypropionyl-CoA dehydratase / 3-hydroxypropionyl-CoA synthetase: E2E27_15415.
Step 6: Propenoyl-CoA => Propanoyl-CoA. Propanoyl-CoA + NADP+ <=> Propenoyl-CoA + NADPH + H+ (R00919, EC 1.3.1.84). Catalysed by acrylyl-CoA reductase (NADPH) / 3-hydroxypropionyl-CoA dehydratase / 3-hydroxypropionyl-CoA synthetase: E2E27_15415.
Step 7: Propanoyl-CoA => (S)-Methylmalonyl-CoA. Reaction R01859 (E2E27_13155, E2E27_13220), as in step 1 of module M00741.
Step 8: (S)-Methylmalonyl-CoA => (R)-Methylmalonyl-CoA. Reaction R02765 (mce), as in step 2 of module M00741.
Step 9: (R)-Methylmalonyl-CoA => Succinyl-CoA. Reaction R00833 (scpA), as in step 3 of module M00741.
Step 10: Succinyl-CoA <=> Succinate. Reaction R00406. No gene is listed for this step.
Step 11: Succinate <=> Fumarate. Reaction R02164 (E2E27_10470, E2E27_10790, sdhC, sdhD), as in step 8 of module M00009.
Step 12: Fumarate <=> (S)-Malate. Reaction R01082 (fumC), as in step 9 of module M00009.
Step 13: (S)-Malate <=> L-Malyl-CoA. Reaction R00406. No gene is listed for this step.
Step 14: L-Malyl-CoA <=> Acetyl-CoA + Glyoxylate. Reaction R00473. No gene is listed for this step.
Step 15: From the product of step 6: Propanoyl-CoA <=> L-erythro-3-Methylmalyl-CoA. Reaction R00934. No gene is listed for this step.
Step 16: L-erythro-3-Methylmalyl-CoA <=> 2-Methylfumaryl-CoA. Reaction R05076. No gene is listed for this step.
Step 17: 2-Methylfumaryl-CoA <=> 3-Methylfumaryl-CoA (R09283, EC 5.4.1.3). Catalysed by 2-methylfumaryl-CoA isomerase: E2E27_01885.
Step 18: 3-Methylfumaryl-CoA => (3S)-Citramalyl-CoA. 3-Methylfumaryl-CoA + H2O <=> (3S)-Citramalyl-CoA (R09282, EC 4.2.1.153). Catalysed by 3-methylfumaryl-CoA hydratase: E2E27_01895.
Step 19: (3S)-Citramalyl-CoA => Acetyl-CoA + Pyruvate. Reaction R00237. No gene is listed for this step.

Reductive pentose phosphate cycle (Calvin cycle) (module M00165, partly present):
Step 1: CO2 + D-Ribulose 1,5-bisphosphate => 3-Phospho-D-glycerate. Reaction R00024. No gene is listed for this step.
Step 2: 3-Phospho-D-glycerate <=> 3-Phospho-D-glyceroyl phosphate. Reaction R01512 (E2E27_12855), as in step 3 of module M00002.
Step 3: 3-Phospho-D-glyceroyl phosphate <=> D-Glyceraldehyde 3-phosphate. Reaction R01061 (gap), as in step 2 of module M00002.
Step 4: D-Glyceraldehyde 3-phosphate <=> Glycerone phosphate. Reaction R01015 (E2E27_11070), as in step 1 of module M00002.
Step 5: D-Glyceraldehyde 3-phosphate + Glycerone phosphate <=> D-Fructose 1,6-bisphosphate. D-Fructose 1,6-bisphosphate <=> Glycerone phosphate + D-Glyceraldehyde 3-phosphate (R01068, EC 4.1.2.13). Catalysed by fructose-bisphosphate aldolase, class I: E2E27_12840.
Step 6: D-Fructose 1,6-bisphosphate => D-Fructose 6-phosphate. D-Fructose 1,6-bisphosphate + H2O <=> D-Fructose 6-phosphate + Orthophosphate (R00762, EC 3.1.3.11). Catalysed by fructose-1,6-bisphosphatase II / sedoheptulose-1,7-bisphosphatase: glpX (E2E27_04055).
Step 7: D-Fructose 6-phosphate + D-Glyceraldehyde 3-phosphate <=> D-Erythrose 4-phosphate + D-Xylulose 5-phosphate. Reaction R01067 (tkt), as in step 1 of module M00007.
Step 8: D-Erythrose 4-phosphate + Glycerone phosphate => Sedoheptulose 1,7-bisphosphate. Sedoheptulose 1,7-bisphosphate <=> Glycerone phosphate + D-Erythrose 4-phosphate (R01829, EC 4.1.2.13). Catalysed by fructose-bisphosphate aldolase, class I: E2E27_12840.
Step 9: From the product of step 7: D-Erythrose 4-phosphate + D-Fructose 6-phosphate <=> Sedoheptulose 7-phosphate + D-Glyceraldehyde 3-phosphate. Reaction R08575 (fsa), as in step 2 of module M00007.
Step 10: From the product of step 8: Sedoheptulose 1,7-bisphosphate => Sedoheptulose 7-phosphate. Sedoheptulose 1,7-bisphosphate + H2O <=> Sedoheptulose 7-phosphate + Orthophosphate (R01845, EC 3.1.3.11, 3.1.3.37). Catalysed by fructose-1,6-bisphosphatase II / sedoheptulose-1,7-bisphosphatase: glpX.
Step 11: Sedoheptulose 7-phosphate + D-Glyceraldehyde 3-phosphate <=> D-Ribose 5-phosphate + D-Xylulose 5-phosphate. Reaction R01641 (tkt), as in step 3 of module M00007.
Step 12: D-Ribose 5-phosphate <=> D-Ribulose 5-phosphate. Reaction R01056 (rpiB), as in step 5 of module M00007.
Step 13: From the product of step 11: D-Xylulose 5-phosphate <=> D-Ribulose 5-phosphate. Reaction R01529 (E2E27_02765), as in step 4 of module M00007.
Step 14: D-Ribulose 5-phosphate => D-Ribulose 1,5-bisphosphate. Reaction R01523. No gene is listed for this step.

Pentose phosphate pathway (Pentose phosphate cycle) (module M00004, partly present):
Step 1: beta-D-Glucose 6-phosphate => D-Glucono-1,5-lactone 6-phosphate. Reaction R02736 (zwf), as in step 1 of module M00008. Alternatively: beta-D-Glucose 6-phosphate + NAD+ <=> D-Glucono-1,5-lactone 6-phosphate + NADH + H+ (R10907, EC 1.1.1.363). Catalysed by glucose-6-phosphate 1-dehydrogenase: zwf.
Step 2: D-Glucono-1,5-lactone 6-phosphate => 6-Phospho-D-gluconate. Reaction R02035 (E2E27_17145), as in step 2 of module M00008.
Step 3: 6-Phospho-D-gluconate => D-Ribulose 5-phosphate. Reaction R01528 or R10221. No gene is listed for this step.
Step 4: D-Ribulose 5-phosphate <=> D-Xylulose 5-phosphate. Reaction R01529 (E2E27_02765), as in step 4 of module M00007.
Step 5: From the product of step 3: D-Ribulose 5-phosphate <=> D-Ribose 5-phosphate. Reaction R01056 (rpiB), as in step 5 of module M00007.
Step 6: D-Ribose 5-phosphate + D-Xylulose 5-phosphate <=> Sedoheptulose 7-phosphate + D-Glyceraldehyde 3-phosphate. Reaction R01641 (tkt), as in step 3 of module M00007.
Step 7: Sedoheptulose 7-phosphate + D-Glyceraldehyde 3-phosphate <=> D-Erythrose 4-phosphate + D-Fructose 6-phosphate. Reaction R08575 (fsa), as in step 2 of module M00007.
Step 8: D-Erythrose 4-phosphate + D-Xylulose 5-phosphate <=> D-Fructose 6-phosphate + D-Glyceraldehyde 3-phosphate. Reaction R01067 (tkt), as in step 1 of module M00007.
Step 9: D-Fructose 6-phosphate <=> alpha-D-Glucose 6-phosphate. alpha-D-Glucose 6-phosphate <=> D-Fructose 6-phosphate (R13199, EC 5.3.1.9). Catalysed by glucose-6-phosphate isomerase: E2E27_13250.
Step 10: alpha-D-Glucose 6-phosphate <=> beta-D-Glucose 6-phosphate (R02739, EC 5.3.1.9). Catalysed by glucose-6-phosphate isomerase: E2E27_13250.

Ethylmalonyl pathway (module M00373, partly present):
Step 1: Acetyl-CoA <=> Acetoacetyl-CoA. 2 Acetyl-CoA <=> CoA + Acetoacetyl-CoA (R00238, EC 2.3.1.16, 2.3.1.9). Catalysed by acetyl-CoA C-acetyltransferase: E2E27_01140, E2E27_01145, E2E27_01890, E2E27_10290, E2E27_10865, E2E27_15890.
Step 2: Acetoacetyl-CoA <=> (R)-3-Hydroxybutanoyl-CoA. (R)-3-Hydroxybutanoyl-CoA + NADP+ <=> Acetoacetyl-CoA + NADPH + H+ (R01977, EC 1.1.1.36). Catalysed by acetoacetyl-CoA reductase: phbB (E2E27_03960).
Step 3: (R)-3-Hydroxybutanoyl-CoA <=> Crotonoyl-CoA. Reaction R03027. No gene is listed for this step.
Step 4: Crotonoyl-CoA => (2S)-Ethylmalonyl-CoA. Reaction R09291. No gene is listed for this step.
Step 5: (2S)-Ethylmalonyl-CoA <=> (2R)-Ethylmalonyl-CoA (R09979, EC 5.1.99.1). Catalysed by methylmalonyl-CoA/ethylmalonyl-CoA epimerase: mce.
Step 6: (2R)-Ethylmalonyl-CoA => (2S)-Methylsuccinyl-CoA. Reaction R09292. No gene is listed for this step.
Step 7: (2S)-Methylsuccinyl-CoA => 2-Methylfumaryl-CoA. (2S)-Methylsuccinyl-CoA + Electron-transferring flavoprotein <=> 2-Methylfumaryl-CoA + Reduced electron-transferring flavoprotein (R09293, EC 1.3.8.12). Catalysed by (2S)-methylsuccinyl-CoA dehydrogenase: E2E27_09260.
Step 8: 2-Methylfumaryl-CoA <=> L-erythro-3-Methylmalyl-CoA. Reaction R05076. No gene is listed for this step.
Step 9: L-erythro-3-Methylmalyl-CoA <=> Propanoyl-CoA + Glyoxylate. Reaction R00934. No gene is listed for this step.
Step 10: Glyoxylate <=> L-Malyl-CoA. Reaction R00473. No gene is listed for this step.
Step 11: L-Malyl-CoA => (S)-Malate. Reaction R10612. No gene is listed for this step.
Step 12: From the product of step 9: Propanoyl-CoA => (S)-Methylmalonyl-CoA. Reaction R01859 (E2E27_13155, E2E27_13220), as in step 1 of module M00741.
Step 13: (S)-Methylmalonyl-CoA => (R)-Methylmalonyl-CoA. Reaction R02765 (mce), as in step 2 of module M00741.
Step 14: (R)-Methylmalonyl-CoA => Succinyl-CoA. Reaction R00833 (scpA), as in step 3 of module M00741.

Formaldehyde assimilation, serine pathway (module M00346, partly present):
Step 1: Glycine => L-Serine. 5,10-Methylenetetrahydrofolate + Glycine + H2O <=> Tetrahydrofolate + L-Serine (R00945, EC 2.1.2.1). Catalysed by glycine hydroxymethyltransferase: E2E27_12355.
Step 2: L-Serine => Hydroxypyruvate. Reaction R00588. No gene is listed for this step.
Step 3: Hydroxypyruvate => D-Glycerate. Reaction R01388. No gene is listed for this step.
Step 4: D-Glycerate => 2-Phospho-D-glycerate. D-Glycerate + ATP <=> 2-Phospho-D-glycerate + ADP (R08572, EC 2.7.1.165). Catalysed by glycerate 2-kinase: E2E27_18070.
Step 5: 2-Phospho-D-glycerate <=> Phosphoenolpyruvate. Reaction R00658 (E2E27_12265), as in step 5 of module M00002.
Step 6: Phosphoenolpyruvate => Oxaloacetate. Orthophosphate + Oxaloacetate <=> H2O + Phosphoenolpyruvate + CO2 (R00345, EC 4.1.1.31). Catalysed by phosphoenolpyruvate carboxylase: E2E27_16140.
Step 7: Oxaloacetate <=> (S)-Malate. Reaction R00342 (mdh), as in step 10 of module M00009.
Step 8: (S)-Malate => L-Malyl-CoA. Reaction R01256. No gene is listed for this step.
Step 9: L-Malyl-CoA <=> Glyoxylate. Reaction R00473. No gene is listed for this step.
Step 10: Glyoxylate => Glycine. Reaction R00588. No gene is listed for this step.

Further reactions:
alpha-D-Glucose => alpha-D-Glucose 6-phosphate. ATP + alpha-D-Glucose <=> ADP + alpha-D-Glucose 6-phosphate (R01786, EC 2.7.1.2). Catalysed by glucokinase: E2E27_16135.
Hydrogen peroxide => Oxygen. 2 Hydrogen peroxide <=> Oxygen + 2 H2O (R00009, EC 1.11.1.6). Catalysed by catalase: E2E27_08095.
Acetate => Acetyl-CoA. ATP + Acetate + CoA <=> AMP + Diphosphate + Acetyl-CoA (R00235, EC 6.2.1.1). Catalysed by acetyl-CoA synthetase: acs (E2E27_15965).
10-Formyltetrahydrofolate => 5,10-Methenyltetrahydrofolate. 5,10-Methenyltetrahydrofolate + H2O <=> 10-Formyltetrahydrofolate + H+ (R01655, EC 3.5.4.9). Catalysed by methylenetetrahydrofolate dehydrogenase (NADP+) / methenyltetrahydrofolate cyclohydrolase: folD (E2E27_05295).
5,10-Methenyltetrahydrofolate => 5,10-Methylenetetrahydrofolate. 5,10-Methylenetetrahydrofolate + NADP+ <=> 5,10-Methenyltetrahydrofolate + NADPH (R01220, EC 1.5.1.5). Catalysed by methylenetetrahydrofolate dehydrogenase (NADP+) / methenyltetrahydrofolate cyclohydrolase: folD.
5,10-Methylenetetrahydrofolate => 5-Methyltetrahydrofolate. 5-Methyltetrahydrofolate + NAD+ <=> 5,10-Methylenetetrahydrofolate + NADH + H+ (R07168, EC 1.5.1.54). Catalysed by methylenetetrahydrofolate reductase (NADH): metF (E2E27_06090).
3-Oxopropanoate => Acetyl-CoA. 3-Oxopropanoate + CoA + NAD+ <=> Acetyl-CoA + CO2 + NADH + H+ (R00705, EC 1.2.1.18, 1.2.1.27). Catalysed by malonate-semialdehyde dehydrogenase (acetylating) / methylmalonate-semialdehyde dehydrogenase: E2E27_06160.
3-Oxopropanoate => Acetyl-CoA. 3-Oxopropanoate + CoA + NADP+ <=> Acetyl-CoA + CO2 + NADPH + H+ (R00706, EC 1.2.1.18). Catalysed by malonate-semialdehyde dehydrogenase (acetylating) / methylmalonate-semialdehyde dehydrogenase: E2E27_06160.
2-Dehydro-3-deoxy-D-gluconate => 2-Dehydro-3-deoxy-6-phospho-D-gluconate. ATP + 2-Dehydro-3-deoxy-D-gluconate <=> ADP + 2-Dehydro-3-deoxy-6-phospho-D-gluconate (R01541, EC 2.7.1.45). Catalysed by 2-dehydro-3-deoxygluconokinase: E2E27_02595, E2E27_13395.
Oxaloacetate => Phosphoenolpyruvate. ATP + Oxaloacetate <=> ADP + Phosphoenolpyruvate + CO2 (R00341, EC 4.1.1.49). Catalysed by phosphoenolpyruvate carboxykinase (ATP): E2E27_15015.
D-Ribose 5-phosphate <=> 5-Phospho-alpha-D-ribose 1-diphosphate. ATP + D-Ribose 5-phosphate <=> AMP + 5-Phospho-alpha-D-ribose 1-diphosphate (R01049, EC 2.7.6.1). Catalysed by ribose-phosphate pyrophosphokinase: E2E27_04475.
2-Oxoglutarate <=> L-Glutamate. L-Glutamate + NADP+ + H2O <=> 2-Oxoglutarate + Ammonia + NADPH + H+ (R00248, EC 1.4.1.3). Catalysed by glutamate dehydrogenase (NAD(P)+): E2E27_04585.
(Z)-But-2-ene-1,2,3-tricarboxylate <=> (2S,3R)-3-Hydroxybutane-1,2,3-tricarboxylate. (2S,3R)-3-Hydroxybutane-1,2,3-tricarboxylate <=> (Z)-But-2-ene-1,2,3-tricarboxylate + H2O (R04425, EC 4.2.1.99). Catalysed by aconitate hydratase A / 2-methylisocitrate dehydratase: acnA.
Pyruvate => Acetyl-CoA. Pyruvate + CoA + NAD+ <=> Acetyl-CoA + CO2 + NADH + H+ (R00209, EC 1.2.1.104). Catalysed by pyruvate dehydrogenase E1 component subunit alpha: pdhA (E2E27_11125); pyruvate dehydrogenase E1 component subunit beta: E2E27_11130; dihydrolipoyl dehydrogenase: lpdA, E2E27_15125; pyruvate dehydrogenase E2 component (dihydrolipoyllysine-residue acetyltransferase): E2E27_11320.
(S)-3-Hydroxybutanoyl-CoA <=> Acetoacetyl-CoA. (S)-3-Hydroxybutanoyl-CoA + NADP+ <=> Acetoacetyl-CoA + NADPH + H+ (R01976, EC 1.1.1.157). Catalysed by 3-hydroxybutyryl-CoA dehydrogenase: E2E27_02450.
2-Oxoglutarate => Succinyl-CoA. 2-Oxoglutarate + CoA + NAD+ <=> Succinyl-CoA + CO2 + NADH + H+ (R08549, EC 1.2.1.105). Catalysed by 2-oxoglutarate dehydrogenase E1 component: E2E27_09665; dihydrolipoyl dehydrogenase: lpdA, E2E27_15125; 2-oxoglutarate dehydrogenase E2 component (dihydrolipoamide succinyltransferase): odhB.
alpha-D-Glucose 6-phosphate <=> beta-D-Fructose 6-phosphate (R02740, EC 5.3.1.9). Catalysed by glucose-6-phosphate isomerase: E2E27_13250.
L-Serine => Ammonia + Pyruvate. L-Serine <=> Pyruvate + Ammonia (R00220, EC 4.3.1.19). Catalysed by threonine dehydratase: E2E27_13385, E2E27_15740.
Formaldehyde => Formate. S-Formylglutathione + H2O <=> Formate + Glutathione (R00527, EC 3.1.2.12). Catalysed by S-formylglutathione hydrolase: fghA (E2E27_00430).
Formaldehyde => Formate. S-(Hydroxymethyl)glutathione + NAD+ <=> S-Formylglutathione + NADH + H+ (R06983, EC 1.1.1.284). Catalysed by S-(hydroxymethyl)glutathione dehydrogenase / alcohol dehydrogenase: E2E27_00425, E2E27_16655.
D-Glucono-1,5-lactone => D-Gluconic acid. D-Glucono-1,5-lactone + H2O <=> D-Gluconic acid (R01519, EC 3.1.1.17). Catalysed by gluconolactonase: E2E27_06165.

Modules complete in this genome:
Serine biosynthesis, glycerate-3P => serine (M00020)
Cysteine biosynthesis, serine => cysteine (M00021)
Citrate cycle, first carbon oxidation, oxaloacetate => 2-oxoglutarate (M00010)
Citrate cycle, second carbon oxidation, 2-oxoglutarate => oxaloacetate (M00011)
Glyoxylate cycle (M00012)
Glycolysis, core module involving three-carbon compounds (M00002)
PRPP biosynthesis, ribose-5P => PRPP (M00005)
Pentose phosphate pathway, non-oxidative phase, fructose-6P => ribose-5P (M00007)
Entner-Doudoroff pathway, glucose-6P => glyceraldehyde-3P + pyruvate (M00008)
Citrate cycle (TCA cycle, Krebs cycle) (M00009)
Propanoyl-CoA metabolism, propanoyl-CoA => succinyl-CoA (M00741)
Glycine cleavage system (M00621)
CAM (Crassulacean acid metabolism), dark (M00168)
Pyruvate oxidation, pyruvate => acetyl-CoA (M00307)
CAM (Crassulacean acid metabolism), light (M00169)
